One subsystem of SRR9205638.asm1 (Gibbons-Lab/2021_microbiome_course_data), a genome-scale metabolic model of an organism or community that the file does not name: 18 reactions and 16 genes.
The model file names no subsystems; reactions are grouped by the subsystem or pathway that their identifiers have in BiGG, VMH, KEGG or MetaCyc, so a group may be only a fragment of its pathway.

- D-Erythrose 4-phosphate + H2O + Phosphoenolpyruvate → 2-Dehydro-3-deoxy-D-arabino-heptonate 7-phosphate + Phosphate in the cytosol. 3-deoxy-D-arabino-heptulosonate 7-phosphate synthetase (EC 2.5.1.54), encoded by k141_61_95.
- 2-Dehydro-3-deoxy-D-arabino-heptonate 7-phosphate → 3-Dehydroquinate + Phosphate in the cytosol. 3-dehydroquinate synthase (EC 4.2.3.4), encoded by k141_17_44.
- 3-Dehydroquinate → 3-Dehydroshikimate + H2O in the cytosol. 3-dehydroquinate dehydratase, irreversible (EC 4.2.1.10), encoded by k141_17_44 or k141_20_56 or k141_61_174.
- 3-Dehydroshikimate + H+ + Nicotinamide adenine dinucleotide phosphate - reduced ⇌ Nicotinamide adenine dinucleotide phosphate + Shikimate in the cytosol. Shikimate dehydrogenase (EC 1.1.1.25, 1.1.1.282), encoded by k141_17_44 or k141_53_40.
- ATP + Shikimate → ADP + H+ + Shikimate 5-phosphate in the cytosol. Shikimate kinase (EC 2.7.1.71), encoded by k141_17_44 or k141_58_90.
- Phosphoenolpyruvate + Shikimate 5-phosphate ⇌ 5-O-(1-Carboxyvinyl)-3-phosphoshikimate + Phosphate in the cytosol. 3-phosphoshikimate 1-carboxyvinyltransferase (EC 2.5.1.19), encoded by k141_17_44 or k141_20_18.
- 5-O-(1-Carboxyvinyl)-3-phosphoshikimate → Chorismate + Phosphate in the cytosol. Chorismate synthase (EC 4.2.3.5), encoded by k141_20_17.
- Chorismate → Prephenate in the cytosol. Chorismate mutase (EC 5.4.99.5), encoded by k141_61_95 or k141_61_96.
- Nicotinamide adenine dinucleotide + Prephenate → 3-(4-Hydroxyphenyl)pyruvate + CO2 + Nicotinamide adenine dinucleotide - reduced in the cytosol. Prephenate dehydrogenase (EC 1.3.1.12), encoded by k141_20_18 or k141_48_11.
- 2-Oxoglutarate + L-Tyrosine ⇌ 3-(4-Hydroxyphenyl)pyruvate + L-Glutamate in the cytosol. Tyrosine transaminase (EC 2.6.1.1, 2.6.1.5, 2.6.1.57, 2.6.1.9), encoded by k141_2_124 or k141_30_24 or k141_30_40 or k141_49_55.
- 2-Oxoglutarate + L-Phenylalanine ⇌ L-Glutamate + Phenylpyruvate in the cytosol. Phenylalanine transaminase (EC 2.6.1.1, 2.6.1.5, 2.6.1.57, 2.6.1.9), encoded by k141_2_124 or k141_30_24 or k141_30_40 or k141_49_55.
- H+ + Prephenate → CO2 + H2O + Phenylpyruvate in the cytosol. Prephenate dehydratase (EC 4.2.1.51, 4.2.1.91), encoded by k141_61_96.
- Anthranilate + 5-Phospho-alpha-D-ribose 1-diphosphate → Diphosphate + N-(5-Phospho-D-ribosyl)anthranilate in the cytosol. Anthranilate phosphoribosyltransferase (EC 2.4.2.18), no gene assigned.
- N-(5-Phospho-D-ribosyl)anthranilate → 1-(2-Carboxyphenylamino)-1-deoxy-D-ribulose 5-phosphate in the cytosol. Phosphoribosylanthranilate isomerase (irreversible) (EC 5.3.1.24), no gene assigned.
- 1-(2-Carboxyphenylamino)-1-deoxy-D-ribulose 5-phosphate + H+ → C'-(3-Indolyl)-glycerol 3-phosphate + CO2 + H2O in the cytosol. Indole-3-glycerol-phosphate synthase (EC 4.1.1.48), no gene assigned.
- C'-(3-Indolyl)-glycerol 3-phosphate + L-Serine → Glyceraldehyde 3-phosphate + H2O + L-Tryptophan in the cytosol. Tryptophan synthase (indoleglycerol phosphate) (EC 4.2.1.20), no gene assigned.
- H2O + L-Tryptophan ⇌ Indole + Ammonium + Pyruvate in the cytosol. Tryptophanase (L-tryptophan) (EC 4.1.99.1), encoded by k141_61_289.
- Indole + L-Serine → H2O + L-Tryptophan in the cytosol. Tryptophan synthase (indole) (EC 4.2.1.122, 4.2.1.20), encoded by k141_53_68.

Genes: k141_61_95, k141_61_96, k141_20_17, k141_17_44, k141_20_56, k141_61_174, k141_2_124, k141_30_24, k141_30_40, k141_49_55, k141_20_18, k141_48_11, k141_53_40, k141_58_90, k141_61_289, k141_53_68

Subsystem: Tyrosine, Tryptophan, and Phenylalanine Metabolism